A KEGG organism pathway
Organism: Lipotes vexillifer (Yangtze River dolphin) (Eukaryotes > Animals > Mammals > Artiodactyla) (part 1 of 15)
Projected from a reference pathway through KEGG orthologs, so not all of it need apply to this organism.

Reaction sequence 1
(1) Acetyl-[acyl-carrier protein] + Malonyl-[acyl-carrier protein] <=> Acetoacetyl-[acp]. Acetyl-[acyl-carrier protein] + Malonyl-[acyl-carrier protein] <=> Acetoacetyl-[acp] + CO2 + Acyl-carrier protein (R04355, EC 2.3.1.179, 2.3.1.85). Catalysed by fatty acid synthase, animal type: FASN (103077747); 3-oxoacyl-[acyl-carrier-protein] synthase II: OXSM (103082444).
(2) Acetoacetyl-[acp] <=> (3R)-3-Hydroxybutanoyl-[acyl-carrier protein]. (3R)-3-Hydroxybutanoyl-[acyl-carrier protein] + NADP+ <=> Acetoacetyl-[acp] + NADPH + H+ (R04533, EC 2.3.1.85, 1.1.1.-). Catalysed by fatty acid synthase, animal type: FASN; carbonyl reductase 4 / 3-oxoacyl-[acyl-carrier protein] reductase beta subunit: CBR4 (103073947).
(3) (3R)-3-Hydroxybutanoyl-[acyl-carrier protein] <=> But-2-enoyl-[acyl-carrier protein]. (3R)-3-Hydroxybutanoyl-[acyl-carrier protein] <=> But-2-enoyl-[acyl-carrier protein] + H2O (R04428, EC 2.3.1.85). Catalysed by fatty acid synthase, animal type: FASN.
(4) But-2-enoyl-[acyl-carrier protein] <=> Butyryl-[acp]. Butyryl-[acp] + NADP+ <=> But-2-enoyl-[acyl-carrier protein] + NADPH + H+ (R04430, EC 2.3.1.85, 1.3.1.-). Catalysed by fatty acid synthase, animal type: FASN; mitochondrial enoyl-[acyl-carrier protein] reductase / trans-2-enoyl-CoA reductase: MECR (103086569).
(5) Butyryl-[acp] + Malonyl-[acyl-carrier protein] <=> 3-Oxohexanoyl-[acp]. Butyryl-[acp] + Malonyl-[acyl-carrier protein] <=> 3-Oxohexanoyl-[acp] + CO2 + Acyl-carrier protein (R04952, EC 2.3.1.179, 2.3.1.85). Catalysed by fatty acid synthase, animal type: FASN; 3-oxoacyl-[acyl-carrier-protein] synthase II: OXSM.
(6) 3-Oxohexanoyl-[acp] <=> (3R)-3-Hydroxyhexanoyl-[acyl-carrier protein]. (3R)-3-Hydroxyhexanoyl-[acyl-carrier protein] + NADP+ <=> 3-Oxohexanoyl-[acp] + NADPH + H+ (R04953, EC 2.3.1.85, 1.1.1.-). Catalysed by fatty acid synthase, animal type: FASN; carbonyl reductase 4 / 3-oxoacyl-[acyl-carrier protein] reductase beta subunit: CBR4.
(7) (3R)-3-Hydroxyhexanoyl-[acyl-carrier protein] <=> trans-Hex-2-enoyl-[acp]. (3R)-3-Hydroxyhexanoyl-[acyl-carrier protein] <=> trans-Hex-2-enoyl-[acp] + H2O (R04954, EC 2.3.1.85). Catalysed by fatty acid synthase, animal type: FASN.
(8) trans-Hex-2-enoyl-[acp] <=> Hexanoyl-[acp]. Hexanoyl-[acp] + NADP+ <=> trans-Hex-2-enoyl-[acp] + NADPH + H+ (R04956, EC 2.3.1.85, 1.3.1.-). Catalysed by fatty acid synthase, animal type: FASN; mitochondrial enoyl-[acyl-carrier protein] reductase / trans-2-enoyl-CoA reductase: MECR.
(9) Hexanoyl-[acp] + Malonyl-[acyl-carrier protein] <=> 3-Oxooctanoyl-[acp]. Hexanoyl-[acp] + Malonyl-[acyl-carrier protein] <=> 3-Oxooctanoyl-[acp] + CO2 + Acyl-carrier protein (R04957, EC 2.3.1.179, 2.3.1.85). Catalysed by fatty acid synthase, animal type: FASN; 3-oxoacyl-[acyl-carrier-protein] synthase II: OXSM.
(10) 3-Oxooctanoyl-[acp] <=> (3R)-3-Hydroxyoctanoyl-[acyl-carrier protein]. (3R)-3-Hydroxyoctanoyl-[acyl-carrier protein] + NADP+ <=> 3-Oxooctanoyl-[acp] + NADPH + H+ (R04536, EC 2.3.1.85, 1.1.1.-). Catalysed by fatty acid synthase, animal type: FASN; carbonyl reductase 4 / 3-oxoacyl-[acyl-carrier protein] reductase beta subunit: CBR4.
(11) (3R)-3-Hydroxyoctanoyl-[acyl-carrier protein] <=> trans-Oct-2-enoyl-[acp]. (3R)-3-Hydroxyoctanoyl-[acyl-carrier protein] <=> trans-Oct-2-enoyl-[acp] + H2O (R04537, EC 2.3.1.85). Catalysed by fatty acid synthase, animal type: FASN.
(12) trans-Oct-2-enoyl-[acp] <=> Octanoyl-[acp]. Octanoyl-[acp] + NADP+ <=> trans-Oct-2-enoyl-[acp] + NADPH + H+ (R04959, EC 2.3.1.85, 1.3.1.-). Catalysed by fatty acid synthase, animal type: FASN; mitochondrial enoyl-[acyl-carrier protein] reductase / trans-2-enoyl-CoA reductase: MECR.
(13) Octanoyl-[acp] + Malonyl-[acyl-carrier protein] <=> 3-Oxodecanoyl-[acp]. Octanoyl-[acp] + Malonyl-[acyl-carrier protein] <=> 3-Oxodecanoyl-[acp] + CO2 + Acyl-carrier protein (R04960, EC 2.3.1.179, 2.3.1.85). Catalysed by fatty acid synthase, animal type: FASN; 3-oxoacyl-[acyl-carrier-protein] synthase II: OXSM.
(14) 3-Oxodecanoyl-[acp] <=> (3R)-3-Hydroxydecanoyl-[acyl-carrier protein]. (3R)-3-Hydroxydecanoyl-[acyl-carrier protein] + NADP+ <=> 3-Oxodecanoyl-[acp] + NADPH (R04534, EC 2.3.1.85, 1.1.1.-). Catalysed by fatty acid synthase, animal type: FASN; carbonyl reductase 4 / 3-oxoacyl-[acyl-carrier protein] reductase beta subunit: CBR4.
(15) (3R)-3-Hydroxydecanoyl-[acyl-carrier protein] <=> trans-Dec-2-enoyl-[acp]. (3R)-3-Hydroxydecanoyl-[acyl-carrier protein] <=> trans-Dec-2-enoyl-[acp] + H2O (R04535, EC 2.3.1.85). Catalysed by fatty acid synthase, animal type: FASN.
(16) trans-Dec-2-enoyl-[acp] <=> Decanoyl-[acp]. Decanoyl-[acp] + NADP+ <=> trans-Dec-2-enoyl-[acp] + NADPH + H+ (R04962, EC 2.3.1.85, 1.3.1.-). Catalysed by fatty acid synthase, animal type: FASN; mitochondrial enoyl-[acyl-carrier protein] reductase / trans-2-enoyl-CoA reductase: MECR.
(17) Decanoyl-[acp] + Malonyl-[acyl-carrier protein] <=> 3-Oxododecanoyl-[acp]. Decanoyl-[acp] + Malonyl-[acyl-carrier protein] <=> 3-Oxododecanoyl-[acp] + CO2 + Acyl-carrier protein (R04963, EC 2.3.1.179, 2.3.1.85). Catalysed by fatty acid synthase, animal type: FASN; 3-oxoacyl-[acyl-carrier-protein] synthase II: OXSM.
(18) 3-Oxododecanoyl-[acp] <=> (3R)-3-Hydroxydodecanoyl-[acyl-carrier protein]. (3R)-3-Hydroxydodecanoyl-[acyl-carrier protein] + NADP+ <=> 3-Oxododecanoyl-[acp] + NADPH + H+ (R04964, EC 2.3.1.85, 1.1.1.-). Catalysed by fatty acid synthase, animal type: FASN; carbonyl reductase 4 / 3-oxoacyl-[acyl-carrier protein] reductase beta subunit: CBR4.
(19) (3R)-3-Hydroxydodecanoyl-[acyl-carrier protein] <=> trans-Dodec-2-enoyl-[acp]. (3R)-3-Hydroxydodecanoyl-[acyl-carrier protein] <=> trans-Dodec-2-enoyl-[acp] + H2O (R04965, EC 2.3.1.85). Catalysed by fatty acid synthase, animal type: FASN.
(20) trans-Dodec-2-enoyl-[acp] <=> Dodecanoyl-[acyl-carrier protein]. Dodecanoyl-[acyl-carrier protein] + NADP+ <=> trans-Dodec-2-enoyl-[acp] + NADPH + H+ (R04725, EC 2.3.1.85, 1.3.1.-). Catalysed by fatty acid synthase, animal type: FASN; mitochondrial enoyl-[acyl-carrier protein] reductase / trans-2-enoyl-CoA reductase: MECR.
(21) Dodecanoyl-[acyl-carrier protein] + Malonyl-[acyl-carrier protein] <=> 3-Oxotetradecanoyl-[acp]. Dodecanoyl-[acyl-carrier protein] + Malonyl-[acyl-carrier protein] <=> 3-Oxotetradecanoyl-[acp] + CO2 + Acyl-carrier protein (R04726, EC 2.3.1.179, 2.3.1.85). Catalysed by fatty acid synthase, animal type: FASN; 3-oxoacyl-[acyl-carrier-protein] synthase II: OXSM.
(22) 3-Oxotetradecanoyl-[acp] <=> (3R)-3-Hydroxytetradecanoyl-[acyl-carrier protein]. (3R)-3-Hydroxytetradecanoyl-[acyl-carrier protein] + NADP+ <=> 3-Oxotetradecanoyl-[acp] + NADPH + H+ (R04566, EC 2.3.1.85, 1.1.1.-). Catalysed by fatty acid synthase, animal type: FASN; carbonyl reductase 4 / 3-oxoacyl-[acyl-carrier protein] reductase beta subunit: CBR4.
(23) (3R)-3-Hydroxytetradecanoyl-[acyl-carrier protein] <=> trans-Tetradec-2-enoyl-[acp]. (3R)-3-Hydroxytetradecanoyl-[acyl-carrier protein] <=> trans-Tetradec-2-enoyl-[acp] + H2O (R04568, EC 2.3.1.85). Catalysed by fatty acid synthase, animal type: FASN.
(24) trans-Tetradec-2-enoyl-[acp] <=> Tetradecanoyl-[acp]. Tetradecanoyl-[acp] + NADP+ <=> trans-Tetradec-2-enoyl-[acp] + NADPH + H+ (R04967, EC 2.3.1.85, 1.3.1.-). Catalysed by fatty acid synthase, animal type: FASN; mitochondrial enoyl-[acyl-carrier protein] reductase / trans-2-enoyl-CoA reductase: MECR.
(25) Tetradecanoyl-[acp] + Malonyl-[acyl-carrier protein] <=> 3-Oxohexadecanoyl-[acp]. Tetradecanoyl-[acp] + Malonyl-[acyl-carrier protein] <=> 3-Oxohexadecanoyl-[acp] + CO2 + Acyl-carrier protein (R04968, EC 2.3.1.179, 2.3.1.85). Catalysed by fatty acid synthase, animal type: FASN; 3-oxoacyl-[acyl-carrier-protein] synthase II: OXSM.
(26) 3-Oxohexadecanoyl-[acp] <=> (3R)-3-Hydroxypalmitoyl-[acyl-carrier protein]. (3R)-3-Hydroxypalmitoyl-[acyl-carrier protein] + NADP+ <=> 3-Oxohexadecanoyl-[acp] + NADPH + H+ (R04543, EC 2.3.1.85, 1.1.1.-). Catalysed by fatty acid synthase, animal type: FASN; carbonyl reductase 4 / 3-oxoacyl-[acyl-carrier protein] reductase beta subunit: CBR4.
(27) (3R)-3-Hydroxypalmitoyl-[acyl-carrier protein] <=> trans-Hexadec-2-enoyl-[acp]. (3R)-3-Hydroxypalmitoyl-[acyl-carrier protein] <=> trans-Hexadec-2-enoyl-[acp] + H2O (R04544, EC 2.3.1.85). Catalysed by fatty acid synthase, animal type: FASN.
(28) trans-Hexadec-2-enoyl-[acp] <=> Hexadecanoyl-[acp]. Hexadecanoyl-[acp] + NADP+ <=> trans-Hexadec-2-enoyl-[acp] + NADPH + H+ (R04970, EC 2.3.1.85, 1.3.1.-). Catalysed by fatty acid synthase, animal type: FASN; mitochondrial enoyl-[acyl-carrier protein] reductase / trans-2-enoyl-CoA reductase: MECR.

Reaction sequence 2
(1) Palmitoyl-CoA <=> trans-Hexadec-2-enoyl-CoA. Palmitoyl-CoA + FAD <=> trans-Hexadec-2-enoyl-CoA + FADH2 (R01279, EC 1.3.3.6, 1.3.8.7, 1.3.8.8, 1.3.8.9). Catalysed by acyl-CoA oxidase: ACOX1 (103074495), ACOX3 (103089784); acyl-CoA dehydrogenase: ACADM (103078419); long-chain-acyl-CoA dehydrogenase: ACADL (103080374); very long chain acyl-CoA dehydrogenase: ACADVL (103077095).
(2) trans-Hexadec-2-enoyl-CoA <=> (S)-3-Hydroxyhexadecanoyl-CoA. (S)-3-Hydroxyhexadecanoyl-CoA <=> trans-Hexadec-2-enoyl-CoA + H2O (R04738, EC 4.2.1.17). Catalysed by enoyl-CoA hydratase: ECHS1 (103087811); enoyl-CoA hydratase / 3-hydroxyacyl-CoA dehydrogenase / 3,2-trans-enoyl-CoA isomerase: EHHADH (103073756); enoyl-CoA hydratase / long-chain 3-hydroxyacyl-CoA dehydrogenase: HADHA (103086620).
(3) (S)-3-Hydroxyhexadecanoyl-CoA <=> 3-Oxopalmitoyl-CoA. (S)-3-Hydroxyhexadecanoyl-CoA + NAD+ <=> 3-Oxopalmitoyl-CoA + NADH + H+ (R04737, EC 1.1.1.211, 1.1.1.35). Catalysed by 3-hydroxyacyl-CoA dehydrogenase: HADH (103069724); enoyl-CoA hydratase / 3-hydroxyacyl-CoA dehydrogenase / 3,2-trans-enoyl-CoA isomerase: EHHADH; enoyl-CoA hydratase / long-chain 3-hydroxyacyl-CoA dehydrogenase: HADHA.
(4) 3-Oxopalmitoyl-CoA <=> Tetradecanoyl-CoA + Acetyl-CoA. Tetradecanoyl-CoA + Acetyl-CoA <=> CoA + 3-Oxopalmitoyl-CoA (R03991, EC 2.3.1.16). Catalysed by acetyl-CoA acyltransferase 2: ACAA2 (103089821); acetyl-CoA acyltransferase: HADHB (103086899); acetyl-CoA acyltransferase 1: ACAA1 (103088661).
(5) Tetradecanoyl-CoA <=> trans-Tetradec-2-enoyl-CoA. Tetradecanoyl-CoA + FAD <=> trans-Tetradec-2-enoyl-CoA + FADH2 (R03990, EC 1.3.3.6, 1.3.8.7, 1.3.8.8, 1.3.8.9). Catalysed by acyl-CoA oxidase: ACOX1, ACOX3; acyl-CoA dehydrogenase: ACADM; long-chain-acyl-CoA dehydrogenase: ACADL; very long chain acyl-CoA dehydrogenase: ACADVL.
(6) trans-Tetradec-2-enoyl-CoA <=> (S)-3-Hydroxytetradecanoyl-CoA. (S)-3-Hydroxytetradecanoyl-CoA <=> trans-Tetradec-2-enoyl-CoA + H2O (R04740, EC 4.2.1.17). Catalysed by enoyl-CoA hydratase: ECHS1; enoyl-CoA hydratase / 3-hydroxyacyl-CoA dehydrogenase / 3,2-trans-enoyl-CoA isomerase: EHHADH; enoyl-CoA hydratase / long-chain 3-hydroxyacyl-CoA dehydrogenase: HADHA.
(7) (S)-3-Hydroxytetradecanoyl-CoA <=> 3-Oxotetradecanoyl-CoA. (S)-3-Hydroxytetradecanoyl-CoA + NAD+ <=> 3-Oxotetradecanoyl-CoA + NADH (R04739, EC 1.1.1.211, 1.1.1.35). Catalysed by 3-hydroxyacyl-CoA dehydrogenase: HADH; enoyl-CoA hydratase / 3-hydroxyacyl-CoA dehydrogenase / 3,2-trans-enoyl-CoA isomerase: EHHADH; enoyl-CoA hydratase / long-chain 3-hydroxyacyl-CoA dehydrogenase: HADHA.
(8) 3-Oxotetradecanoyl-CoA <=> Lauroyl-CoA + Acetyl-CoA. Lauroyl-CoA + Acetyl-CoA <=> CoA + 3-Oxotetradecanoyl-CoA (R03858, EC 2.3.1.16). Catalysed by acetyl-CoA acyltransferase 2: ACAA2; acetyl-CoA acyltransferase: HADHB; acetyl-CoA acyltransferase 1: ACAA1.
(9) Lauroyl-CoA <=> 2-trans-Dodecenoyl-CoA. Lauroyl-CoA + FAD <=> 2-trans-Dodecenoyl-CoA + FADH2 (R03857, EC 1.3.3.6, 1.3.8.7, 1.3.8.8). Catalysed by acyl-CoA oxidase: ACOX1, ACOX3; acyl-CoA dehydrogenase: ACADM; long-chain-acyl-CoA dehydrogenase: ACADL.
(10) 2-trans-Dodecenoyl-CoA <=> (S)-3-Hydroxydodecanoyl-CoA. (S)-3-Hydroxydodecanoyl-CoA <=> 2-trans-Dodecenoyl-CoA + H2O (R04170, EC 4.2.1.17). Catalysed by enoyl-CoA hydratase: ECHS1; enoyl-CoA hydratase / 3-hydroxyacyl-CoA dehydrogenase / 3,2-trans-enoyl-CoA isomerase: EHHADH; enoyl-CoA hydratase / long-chain 3-hydroxyacyl-CoA dehydrogenase: HADHA.
(11) (S)-3-Hydroxydodecanoyl-CoA <=> 3-Oxododecanoyl-CoA. (S)-3-Hydroxydodecanoyl-CoA + NAD+ <=> 3-Oxododecanoyl-CoA + NADH + H+ (R04741, EC 1.1.1.211, 1.1.1.35). Catalysed by 3-hydroxyacyl-CoA dehydrogenase: HADH; enoyl-CoA hydratase / 3-hydroxyacyl-CoA dehydrogenase / 3,2-trans-enoyl-CoA isomerase: EHHADH; enoyl-CoA hydratase / long-chain 3-hydroxyacyl-CoA dehydrogenase: HADHA.
(12) 3-Oxododecanoyl-CoA <=> Decanoyl-CoA + Acetyl-CoA. Decanoyl-CoA + Acetyl-CoA <=> CoA + 3-Oxododecanoyl-CoA (R04742, EC 2.3.1.16). Catalysed by acetyl-CoA acyltransferase 2: ACAA2; acetyl-CoA acyltransferase: HADHB; acetyl-CoA acyltransferase 1: ACAA1.
(13) Decanoyl-CoA <=> trans-Dec-2-enoyl-CoA. Decanoyl-CoA + FAD <=> trans-Dec-2-enoyl-CoA + FADH2 (R04754, EC 1.3.3.6, 1.3.8.7, 1.3.8.8). Catalysed by acyl-CoA oxidase: ACOX1, ACOX3; acyl-CoA dehydrogenase: ACADM; long-chain-acyl-CoA dehydrogenase: ACADL.
(14) trans-Dec-2-enoyl-CoA <=> (S)-Hydroxydecanoyl-CoA. (S)-Hydroxydecanoyl-CoA <=> trans-Dec-2-enoyl-CoA + H2O (R04744, EC 4.2.1.17). Catalysed by enoyl-CoA hydratase: ECHS1; enoyl-CoA hydratase / 3-hydroxyacyl-CoA dehydrogenase / 3,2-trans-enoyl-CoA isomerase: EHHADH; enoyl-CoA hydratase / long-chain 3-hydroxyacyl-CoA dehydrogenase: HADHA.
(15) (S)-Hydroxydecanoyl-CoA <=> 3-Oxodecanoyl-CoA. (S)-Hydroxydecanoyl-CoA + NAD+ <=> 3-Oxodecanoyl-CoA + NADH + H+ (R04743, EC 1.1.1.211, 1.1.1.35). Catalysed by 3-hydroxyacyl-CoA dehydrogenase: HADH; enoyl-CoA hydratase / 3-hydroxyacyl-CoA dehydrogenase / 3,2-trans-enoyl-CoA isomerase: EHHADH; enoyl-CoA hydratase / long-chain 3-hydroxyacyl-CoA dehydrogenase: HADHA.
(16) 3-Oxodecanoyl-CoA <=> Octanoyl-CoA + Acetyl-CoA. Octanoyl-CoA + Acetyl-CoA <=> CoA + 3-Oxodecanoyl-CoA (R03778, EC 2.3.1.16). Catalysed by acetyl-CoA acyltransferase 2: ACAA2; acetyl-CoA acyltransferase: HADHB; acetyl-CoA acyltransferase 1: ACAA1.
(17) Octanoyl-CoA <=> trans-Oct-2-enoyl-CoA. Octanoyl-CoA + FAD <=> trans-Oct-2-enoyl-CoA + FADH2 (R03777, EC 1.3.3.6, 1.3.8.7, 1.3.8.8). Catalysed by acyl-CoA oxidase: ACOX1, ACOX3; acyl-CoA dehydrogenase: ACADM; long-chain-acyl-CoA dehydrogenase: ACADL.
(18) trans-Oct-2-enoyl-CoA <=> (S)-3-Hydroxyoctanoyl-CoA. (S)-3-Hydroxyoctanoyl-CoA <=> trans-Oct-2-enoyl-CoA + H2O (R04746, EC 4.2.1.17). Catalysed by enoyl-CoA hydratase: ECHS1; enoyl-CoA hydratase / 3-hydroxyacyl-CoA dehydrogenase / 3,2-trans-enoyl-CoA isomerase: EHHADH; enoyl-CoA hydratase / long-chain 3-hydroxyacyl-CoA dehydrogenase: HADHA.
(19) (S)-3-Hydroxyoctanoyl-CoA <=> 3-Oxooctanoyl-CoA. (S)-3-Hydroxyoctanoyl-CoA + NAD+ <=> 3-Oxooctanoyl-CoA + NADH + H+ (R04745, EC 1.1.1.211, 1.1.1.35). Catalysed by 3-hydroxyacyl-CoA dehydrogenase: HADH; enoyl-CoA hydratase / 3-hydroxyacyl-CoA dehydrogenase / 3,2-trans-enoyl-CoA isomerase: EHHADH; enoyl-CoA hydratase / long-chain 3-hydroxyacyl-CoA dehydrogenase: HADHA.
(20) 3-Oxooctanoyl-CoA <=> Hexanoyl-CoA + Acetyl-CoA. Hexanoyl-CoA + Acetyl-CoA <=> CoA + 3-Oxooctanoyl-CoA (R04747, EC 2.3.1.16). Catalysed by acetyl-CoA acyltransferase 2: ACAA2; acetyl-CoA acyltransferase: HADHB; acetyl-CoA acyltransferase 1: ACAA1.
(21) Hexanoyl-CoA <=> trans-Hex-2-enoyl-CoA. Hexanoyl-CoA + FAD <=> trans-Hex-2-enoyl-CoA + FADH2 (R04751, EC 1.3.3.6, 1.3.8.1, 1.3.8.5, 1.3.8.7, 1.3.8.8). Catalysed by acyl-CoA oxidase: ACOX1, ACOX3; butyryl-CoA dehydrogenase: ACADS (103083994); acyl-CoA dehydrogenase: ACADM; long-chain-acyl-CoA dehydrogenase: ACADL; short-chain 2-methylacyl-CoA dehydrogenase: ACADSB (103077062).
(22) trans-Hex-2-enoyl-CoA <=> (S)-Hydroxyhexanoyl-CoA. (S)-Hydroxyhexanoyl-CoA <=> trans-Hex-2-enoyl-CoA + H2O (R04749, EC 4.2.1.17). Catalysed by enoyl-CoA hydratase: ECHS1; enoyl-CoA hydratase / 3-hydroxyacyl-CoA dehydrogenase / 3,2-trans-enoyl-CoA isomerase: EHHADH; enoyl-CoA hydratase / long-chain 3-hydroxyacyl-CoA dehydrogenase: HADHA.
(23) (S)-Hydroxyhexanoyl-CoA <=> 3-Oxohexanoyl-CoA. (S)-Hydroxyhexanoyl-CoA + NAD+ <=> 3-Oxohexanoyl-CoA + NADH + H+ (R04748, EC 1.1.1.211, 1.1.1.35). Catalysed by 3-hydroxyacyl-CoA dehydrogenase: HADH; enoyl-CoA hydratase / 3-hydroxyacyl-CoA dehydrogenase / 3,2-trans-enoyl-CoA isomerase: EHHADH; enoyl-CoA hydratase / long-chain 3-hydroxyacyl-CoA dehydrogenase: HADHA.
(24) 3-Oxohexanoyl-CoA <=> Butanoyl-CoA + Acetyl-CoA. Acetyl-CoA + Butanoyl-CoA <=> CoA + 3-Oxohexanoyl-CoA (R01177, EC 2.3.1.16, 2.3.1.9). Catalysed by acetyl-CoA C-acetyltransferase: ACAT1 (103069776), ACAT2 (103091665); acetyl-CoA acyltransferase 2: ACAA2; acetyl-CoA acyltransferase: HADHB; acetyl-CoA acyltransferase 1: ACAA1.
(25) Butanoyl-CoA <=> Crotonoyl-CoA. Butanoyl-CoA + FAD <=> FADH2 + Crotonoyl-CoA (R01175, EC 1.3.3.6, 1.3.8.1, 1.3.8.7). Catalysed by acyl-CoA oxidase: ACOX1, ACOX3; butyryl-CoA dehydrogenase: ACADS; acyl-CoA dehydrogenase: ACADM; short-chain 2-methylacyl-CoA dehydrogenase: ACADSB.
(26) Crotonoyl-CoA <=> (S)-3-Hydroxybutanoyl-CoA. (S)-3-Hydroxybutanoyl-CoA <=> Crotonoyl-CoA + H2O (R03026, EC 4.2.1.17). Catalysed by enoyl-CoA hydratase: ECHS1; enoyl-CoA hydratase / 3-hydroxyacyl-CoA dehydrogenase / 3,2-trans-enoyl-CoA isomerase: EHHADH; enoyl-CoA hydratase / long-chain 3-hydroxyacyl-CoA dehydrogenase: HADHA.
(27) (S)-3-Hydroxybutanoyl-CoA <=> Acetoacetyl-CoA. (S)-3-Hydroxybutanoyl-CoA + NAD+ <=> Acetoacetyl-CoA + NADH + H+ (R01975, EC 1.1.1.35). Catalysed by 3-hydroxyacyl-CoA dehydrogenase: HADH; enoyl-CoA hydratase / 3-hydroxyacyl-CoA dehydrogenase / 3,2-trans-enoyl-CoA isomerase: EHHADH.
(28) Acetoacetyl-CoA <=> Acetyl-CoA. 2 Acetyl-CoA <=> CoA + Acetoacetyl-CoA (R00238, EC 2.3.1.16, 2.3.1.9). Catalysed by acetyl-CoA C-acetyltransferase: ACAT1, ACAT2; acetyl-CoA acyltransferase 2: ACAA2; acetyl-CoA acyltransferase: HADHB; acetyl-CoA acyltransferase 1: ACAA1.

Reaction sequence 3
(1) Acyl-CoA + Acetyl-CoA => 3-Oxoacyl-CoA. Acyl-CoA + Acetyl-CoA <=> CoA + 3-Oxoacyl-CoA (R00391, EC 2.3.1.16). Catalysed by acetyl-CoA acyltransferase 2: ACAA2; acetyl-CoA acyltransferase: HADHB.
(2) 3-Oxoacyl-CoA => (3S)-3-Hydroxyacyl-CoA. (3S)-3-Hydroxyacyl-CoA + NAD+ <=> 3-Oxoacyl-CoA + NADH + H+ (R01778, EC 1.1.1.211, 1.1.1.35). Catalysed by 3-hydroxyacyl-CoA dehydrogenase: HADH; enoyl-CoA hydratase / long-chain 3-hydroxyacyl-CoA dehydrogenase: HADHA.
(3) (3S)-3-Hydroxyacyl-CoA => trans-2,3-Dehydroacyl-CoA. (3S)-3-Hydroxyacyl-CoA <=> trans-2,3-Dehydroacyl-CoA + H2O (R02685, EC 4.2.1.17). Catalysed by enoyl-CoA hydratase: ECHS1; enoyl-CoA hydratase / long-chain 3-hydroxyacyl-CoA dehydrogenase: HADHA.
(4) trans-2,3-Dehydroacyl-CoA => Acyl-CoA. Acyl-CoA + NADP+ <=> trans-2,3-Dehydroacyl-CoA + NADPH + H+ (R07162, EC 1.3.1.38). Catalysed by mitochondrial enoyl-[acyl-carrier protein] reductase / trans-2-enoyl-CoA reductase: MECR.
(5) From the substrate of step 1: Butanoyl-CoA + Acetyl-CoA <=> 3-Oxohexanoyl-CoA. Reaction R01177 (ACAT1, ACAT2, ACAA2, HADHB, ACAA1), as in step 24 of reaction sequence 2.
(6) 3-Oxohexanoyl-CoA <=> (S)-Hydroxyhexanoyl-CoA. Reaction R04748 (HADH, EHHADH, HADHA), as in step 23 of reaction sequence 2.
(7) (S)-Hydroxyhexanoyl-CoA <=> trans-Hex-2-enoyl-CoA. Reaction R04749 (ECHS1, EHHADH, HADHA), as in step 22 of reaction sequence 2.
(8) trans-Hex-2-enoyl-CoA <=> Hexanoyl-CoA. trans-Hex-2-enoyl-CoA + NADPH + H+ <=> Hexanoyl-CoA + NADP+ (R06985, EC 1.3.1.38). Catalysed by mitochondrial enoyl-[acyl-carrier protein] reductase / trans-2-enoyl-CoA reductase: MECR.
(9) Hexanoyl-CoA + Acetyl-CoA <=> 3-Oxooctanoyl-CoA. Reaction R04747 (ACAA2, HADHB, ACAA1), as in step 20 of reaction sequence 2.
(10) 3-Oxooctanoyl-CoA <=> (S)-3-Hydroxyoctanoyl-CoA. Reaction R04745 (HADH, EHHADH, HADHA), as in step 19 of reaction sequence 2.
(11) (S)-3-Hydroxyoctanoyl-CoA <=> trans-Oct-2-enoyl-CoA. Reaction R04746 (ECHS1, EHHADH, HADHA), as in step 18 of reaction sequence 2.
(12) trans-Oct-2-enoyl-CoA <=> Octanoyl-CoA. Octanoyl-CoA + NADP+ <=> trans-Oct-2-enoyl-CoA + NADPH + H+ (R03776, EC 1.3.1.38). Catalysed by mitochondrial enoyl-[acyl-carrier protein] reductase / trans-2-enoyl-CoA reductase: MECR.
(13) Octanoyl-CoA + Acetyl-CoA <=> 3-Oxodecanoyl-CoA. Reaction R03778 (ACAA2, HADHB, ACAA1), as in step 16 of reaction sequence 2.
(14) 3-Oxodecanoyl-CoA <=> (S)-Hydroxydecanoyl-CoA. Reaction R04743 (HADH, EHHADH, HADHA), as in step 15 of reaction sequence 2.
(15) (S)-Hydroxydecanoyl-CoA <=> trans-Dec-2-enoyl-CoA. Reaction R04744 (ECHS1, EHHADH, HADHA), as in step 14 of reaction sequence 2.
(16) trans-Dec-2-enoyl-CoA <=> Decanoyl-CoA. Decanoyl-CoA + NADP+ <=> trans-Dec-2-enoyl-CoA + NADPH + H+ (R04753, EC 1.3.1.38). Catalysed by mitochondrial enoyl-[acyl-carrier protein] reductase / trans-2-enoyl-CoA reductase: MECR.
(17) Decanoyl-CoA + Acetyl-CoA <=> 3-Oxododecanoyl-CoA. Reaction R04742 (ACAA2, HADHB, ACAA1), as in step 12 of reaction sequence 2.
(18) 3-Oxododecanoyl-CoA <=> (S)-3-Hydroxydodecanoyl-CoA. Reaction R04741 (HADH, EHHADH, HADHA), as in step 11 of reaction sequence 2.
(19) (S)-3-Hydroxydodecanoyl-CoA <=> 2-trans-Dodecenoyl-CoA. Reaction R04170 (ECHS1, EHHADH, HADHA), as in step 10 of reaction sequence 2.
(20) 2-trans-Dodecenoyl-CoA <=> Lauroyl-CoA. Lauroyl-CoA + NADP+ <=> 2-trans-Dodecenoyl-CoA + NADPH + H+ (R03856, EC 1.3.1.38). Catalysed by mitochondrial enoyl-[acyl-carrier protein] reductase / trans-2-enoyl-CoA reductase: MECR.
(21) Lauroyl-CoA + Acetyl-CoA <=> 3-Oxotetradecanoyl-CoA. Reaction R03858 (ACAA2, HADHB, ACAA1), as in step 8 of reaction sequence 2.
(22) 3-Oxotetradecanoyl-CoA <=> (S)-3-Hydroxytetradecanoyl-CoA. Reaction R04739 (HADH, EHHADH, HADHA), as in step 7 of reaction sequence 2.
(23) (S)-3-Hydroxytetradecanoyl-CoA <=> trans-Tetradec-2-enoyl-CoA. Reaction R04740 (ECHS1, EHHADH, HADHA), as in step 6 of reaction sequence 2.
(24) trans-Tetradec-2-enoyl-CoA <=> Tetradecanoyl-CoA. Tetradecanoyl-CoA + NADP+ <=> trans-Tetradec-2-enoyl-CoA + NADPH + H+ (R03989, EC 1.3.1.38). Catalysed by mitochondrial enoyl-[acyl-carrier protein] reductase / trans-2-enoyl-CoA reductase: MECR.
(25) Tetradecanoyl-CoA + Acetyl-CoA <=> 3-Oxopalmitoyl-CoA. Reaction R03991 (ACAA2, HADHB, ACAA1), as in step 4 of reaction sequence 2.
(26) 3-Oxopalmitoyl-CoA <=> (S)-3-Hydroxyhexadecanoyl-CoA. Reaction R04737 (HADH, EHHADH, HADHA), as in step 3 of reaction sequence 2.
(27) (S)-3-Hydroxyhexadecanoyl-CoA <=> trans-Hexadec-2-enoyl-CoA. Reaction R04738 (ECHS1, EHHADH, HADHA), as in step 2 of reaction sequence 2.
(28) trans-Hexadec-2-enoyl-CoA <=> Palmitoyl-CoA. Palmitoyl-CoA + NADP+ <=> trans-Hexadec-2-enoyl-CoA + NADPH + H+ (R01278, EC 1.3.1.38). Catalysed by mitochondrial enoyl-[acyl-carrier protein] reductase / trans-2-enoyl-CoA reductase: MECR.

Reaction sequence 4
(1) trans,trans-Farnesyl diphosphate <=> Presqualene diphosphate. 2 trans,trans-Farnesyl diphosphate <=> Diphosphate + Presqualene diphosphate (R00702, EC 2.5.1.21). Catalysed by farnesyl-diphosphate farnesyltransferase: FDFT1 (103090735).
(2) Presqualene diphosphate <=> Squalene. Presqualene diphosphate + NADPH + H+ <=> Diphosphate + Squalene + NADP+ (R02872, EC 2.5.1.21). Catalysed by farnesyl-diphosphate farnesyltransferase: FDFT1.
(3) Squalene <=> (S)-2,3-Epoxysqualene. Squalene + Oxygen + [Reduced NADPH---hemoprotein reductase] <=> (S)-2,3-Epoxysqualene + [Oxidized NADPH---hemoprotein reductase] + H2O (R02874, EC 1.14.14.17). Catalysed by squalene monooxygenase: SQLE (103088551).
(4) (S)-2,3-Epoxysqualene <=> Lanosterol (R03199, EC 5.4.99.7). Catalysed by lanosterol synthase: LSS (103077252).
(5) Lanosterol <=> 4,4-Dimethyl-5alpha-cholesta-8,14,24-trien-3beta-ol. Lanosterol + 3 [Reduced NADPH---hemoprotein reductase] + 3 Oxygen <=> 4,4-Dimethyl-5alpha-cholesta-8,14,24-trien-3beta-ol + Formate + 3 [Oxidized NADPH---hemoprotein reductase] + 4 H2O (R05640, EC 1.14.14.154). Catalysed by sterol 14alpha-demethylase: CYP51A1 (103083607).
(6) 4,4-Dimethyl-5alpha-cholesta-8,14,24-trien-3beta-ol <=> 14-Demethyllanosterol. 14-Demethyllanosterol + NADP+ <=> 4,4-Dimethyl-5alpha-cholesta-8,14,24-trien-3beta-ol + NADPH + H+ (R05639, EC 1.3.1.70). Catalysed by Delta14-sterol reductase: TM7SF2 (103070851); Delta14-sterol reductase (lamin-B receptor): LBR (103074870).
(7) 14-Demethyllanosterol <=> 4alpha-Methylzymosterol-4-carboxylate. 14-Demethyllanosterol + 6 Ferrocytochrome b5 + 3 Oxygen + 6 H+ <=> 4alpha-Methylzymosterol-4-carboxylate + 6 Ferricytochrome b5 + 4 H2O (R07509, EC 1.14.18.9). Catalysed by methylsterol monooxygenase: MSMO1 (103089686).
(8) 4alpha-Methylzymosterol-4-carboxylate <=> 3-Keto-4-methylzymosterol. 4alpha-Methylzymosterol-4-carboxylate + NADP+ <=> 3-Keto-4-methylzymosterol + NADPH + H+ + CO2 (R07494, EC 1.1.1.170). Catalysed by sterol-4alpha-carboxylate 3-dehydrogenase (decarboxylating): NSDHL (103087463).
(9) 3-Keto-4-methylzymosterol <=> 4alpha-Methylzymosterol. 3-Keto-4-methylzymosterol + NADPH + H+ <=> 4alpha-Methylzymosterol + NADP+ (R07495, EC 1.1.1.270). Catalysed by 17beta-estradiol 17-dehydrogenase / 3beta-hydroxysteroid 3-dehydrogenase: HSD17B7 (103084050).
(10) 4alpha-Methylzymosterol <=> 4alpha-Carboxy-5alpha-cholesta-8,24-dien-3beta-ol. 4alpha-Methylzymosterol + 6 Ferrocytochrome b5 + 3 Oxygen + 6 H+ <=> 4alpha-Carboxy-5alpha-cholesta-8,24-dien-3beta-ol + 6 Ferricytochrome b5 + 4 H2O (R12403, EC 1.14.18.9). Catalysed by methylsterol monooxygenase: MSMO1.
(11) 4alpha-Carboxy-5alpha-cholesta-8,24-dien-3beta-ol <=> Zymosterone. 4alpha-Carboxy-5alpha-cholesta-8,24-dien-3beta-ol + NADP+ <=> Zymosterone + NADPH + H+ + CO2 (R12404, EC 1.1.1.170). Catalysed by sterol-4alpha-carboxylate 3-dehydrogenase (decarboxylating): NSDHL.
(12) Zymosterone <=> Zymosterol. Zymosterone + NADPH + H+ <=> Zymosterol + NADP+ (R12405, EC 1.1.1.270). Catalysed by 17beta-estradiol 17-dehydrogenase / 3beta-hydroxysteroid 3-dehydrogenase: HSD17B7.
(13) Zymosterol <=> 5alpha-Cholest-8-en-3beta-ol. Zymosterol + NADPH + H+ <=> 5alpha-Cholest-8-en-3beta-ol + NADP+ (R07498, EC 1.3.1.72). Catalysed by Delta24-sterol reductase: DHCR24 (103074307).
(14) 5alpha-Cholest-8-en-3beta-ol <=> Lathosterol. Lathosterol <=> 5alpha-Cholest-8-en-3beta-ol (R03353, EC 5.3.3.5). Catalysed by cholestenol Delta-isomerase: EBP (103072192).
(15) Lathosterol <=> 7-Dehydrocholesterol. Lathosterol + 2 Ferrocytochrome b5 + Oxygen + 2 H+ <=> 7-Dehydrocholesterol + 2 Ferricytochrome b5 + 2 H2O (R07215, EC 1.14.19.20). Catalysed by Delta7-sterol 5-desaturase: SC5D (103083016).
(16) 7-Dehydrocholesterol <=> Cholesterol. Cholesterol + NAD+ <=> 7-Dehydrocholesterol + NADH + H+ (R01451, EC 1.3.1.21). Catalysed by 7-dehydrocholesterol reductase: DHCR7 (103089128). Alternatively: Cholesterol + NADP+ <=> 7-Dehydrocholesterol + NADPH + H+ (R01456, EC 1.3.1.21). Catalysed by 7-dehydrocholesterol reductase: DHCR7.

The pathway described above: Metabolic pathways - Lipotes vexillifer (Yangtze River dolphin)
KEGG pathway lve01100
Class: Pathway map
